Drug metabolism - other enzymes in Bos taurus
Subsystem of Path2Models BMID000000140566, a genome-scale metabolic model of Bos taurus. It holds 28 reactions and 41 genes.
The model assigns no subsystems; reactions are grouped by the KEGG pathway of their KEGG reaction, so a group may be only a fragment of its pathway. Arrows are two-way because the pipeline did not curate directions.

- H(+) + 6-methylthiopurine + S-adenosyl-L-homocysteine <-> purine-6-thiol + S-adenosyl-L-methionine in the intracellular. S-Adenosyl-L-methionine:thiopurine S-methyltransferase (EC 2.1.1.67), encoded by TPMT or MetaCyc_511644_MONOMER.
- purine-6-thiol + 5-phosphoribosyl diphosphate <-> diphosphate(3-) + 6-Thioinosine 5'-monophosphate in the intracellular. 6-thioinosine 5'-monophosphate:diphosphate phospho-D-ribosyltransferase (EC 2.4.2.8), encoded by HPRT1.
- H(+) + S-adenosyl-L-homocysteine + 6-Methylthioinosine-5'-monophosphate <-> S-adenosyl-L-methionine + 6-Thioinosine 5'-monophosphate in the intracellular. S-adenosyl-L-methionine:6-thioinosine 5'-monophosphate S-methyltransferase (EC 2.1.1.67), encoded by TPMT.
- H2O + 6-Thioinosine-5'-triphosphate <-> H(+) + diphosphate(3-) + 6-Thioinosine 5'-monophosphate in the intracellular. inosine triphosphate pyrophosphatase (EC 3.6.1.19), encoded by ITPA.
- H2O + NAD(+) + 6-Thioinosine 5'-monophosphate <-> H(+) + NADH(2-) + 6-Thioxanthine 5'-monophosphate in the intracellular. 6-thioinosine 5'-monophosphate:NAD+ oxidoreductase (EC 1.1.1.205), encoded by IMPDH1 or IMPDH2.
- H2O + ATP + L-glutamine zwitterion + 6-Thioxanthine 5'-monophosphate <-> 2 H(+) + diphosphate(3-) + AMP + L-glutamate + 6-Thioguanosine monophosphate in the intracellular. 6-thioxanthine 5'-monophosphate:L-glutamine amido-ligase (AMP-forming) (EC 6.3.5.2), encoded by GMPS.
- H(+) + S-adenosyl-L-homocysteine + 6-Methylthioguanosine monophosphate <-> S-adenosyl-L-methionine + 6-Thioguanosine monophosphate in the intracellular. S-adenosyl-L-methionine:6-thioguanosine monophosphate S-methyltransferase (EC 2.1.1.67), encoded by TPMT.
- diphosphate(3-) + 6-Thioguanosine monophosphate <-> Thioguanine + 5-phosphoribosyl diphosphate in the intracellular. 6-thioguanosine monophosphate:diphosphate phospho-D-ribosyltransferase (EC 2.4.2.8), encoded by HPRT1.
- 6-methylthiopurine + 5-phosphoribosyl diphosphate <-> diphosphate(3-) + 6-Methylthioinosine-5'-monophosphate in the intracellular. 6-methylthiopurine 5'-monophosphate ribonucleotide:diphosphate phospho-D-ribosyltransferase (EC 2.4.2.8), encoded by HPRT1.
- 5-phosphoribosyl diphosphate + 5-FU <-> diphosphate(3-) + 5-Fluorouridine monophosphate in the intracellular. 5-fluorouridine monophosphate:diphosphate phospho-alpha-D-ribosyl-transferase (EC 2.4.2.10, 2.4.2.9), encoded by UMPS.
- ATP + 5-fluorouridine <-> ADP + 5-Fluorouridine monophosphate in the intracellular. ATP:5-fluorouridine 5'-phosphotransferase (EC 2.7.1.48), encoded by UCK1 or UCKL1 or UCK2.
- 2 hydrogen peroxide + 6-Thiourate <-> purine-6-thiol + 2 H2O + 2 dioxygen in the intracellular. 6-mercaptopurin:oxygen oxidoreductase (EC 1.17.3.2), encoded by XDH.
- Succinic aldehyde + H2O + an oxidized flavoprotein + 5-FU <-> a reduced flavoprotein + dioxygen + Tegafur in the intracellular. R08225 (EC 1.14.14.1), encoded by CYP2A13.
- glutaraldehyde + 2 H2O + 2 an oxidized flavoprotein + NPC <-> 2 a reduced flavoprotein + 2 dioxygen + Irinotecan in the intracellular. R08257 (EC 1.14.14.1), encoded by CYP3A28 or CYP3A74 or CYP3A76.
- APC <-> Irinotecan in the intracellular. R08256 (EC 1.14.14.1), encoded by CYP3A28 or CYP3A74 or CYP3A76.
- H2O + Irinotecan <-> SN-38 + 1,4'-Bipiperidine-1'-carboxylic acid in the intracellular. R08255 (EC 3.1.1.1), encoded by CES2 or LOC508916 or CES1.
- H(+) + UDP + SN-38G <-> SN-38 + UDP-alpha-D-glucuronate(3-) in the intracellular. R08259 (EC 2.4.1.17), encoded by LOC100138004 or LOC100138908 or LOC100140261 or LOC100296421 or UGT1A6 or UGT2A1 or MGC152010 or LOC530553 or UGT2B10 or LOC540615 or LOC615303 or UGT1A1.
- H2O + SN-38G <-> D-glucopyranuronate + SN-38 in the intracellular. SN38 glucuronide glucuronosohydrolase (EC 3.2.1.31), encoded by GUSB.
- H2O + NPC <-> H(+) + 4-Amino-1-piperidinecarboxylic acid + SN-38 in the intracellular. R08258 (EC 3.1.1.1), encoded by CES2 or LOC508916 or CES1.
- CoA + N'-acetylisoniazid <-> acetyl-CoA(4-) + isoniazide in the intracellular. acetyl-CoA: isoniazid N-acetyltransferase (EC 2.3.1.5), encoded by NAT1.
- CoA + N,N'-Diacetylhydrazine <-> acetyl-CoA(4-) + acetohydrazide in the intracellular. acetyl-CoA:acetylhydrazine N-acetyltransferase (EC 2.3.1.5), encoded by NAT1.
- 5-fluorouridine + phosphate <-> alpha-D-ribose 1-phosphate(2-) + 5-FU in the intracellular. 5-fluorouridine:phosphate alpha-D-ribosyltransferase (EC 2.4.2.3), encoded by UPP1 or UPP2.
- H(+) + NADPH + 5-FU <-> NADP(+) + 5,6-Dihydro-5-fluorouracil in the intracellular. 5,6-dihydro-5-fluorouracil:NADP+ 5-oxidoreductase (EC 1.3.1.1, 1.3.1.2), encoded by DPYD.
- H2O + 5,6-Dihydro-5-fluorouracil <-> H(+) + 2-Fluoro-3-ureidopropionic acid in the intracellular. 5,6-dihydro-5-fluorouracil amidohydrolase (EC 3.5.2.2), encoded by DPYS.
- 2 H(+) + H2O + 2-Fluoro-3-ureidopropionic acid <-> alpha-Fluoro-beta-alanine + CO(2) + NH4(+) in the intracellular. alpha-fluoro-beta-ureidopropionic acid amidohydrolase (EC 3.5.1.6), encoded by UPB1.
- H2O + capecitabine <-> pentan-1-ol + CO(2) + 5'-Deoxy-5-fluorocytidine in the intracellular. capecitabine hydrolase (EC 3.1.1.1), encoded by CES2 or LOC508916 or CES1.
- H(+) + H2O + 5'-Deoxy-5-fluorocytidine <-> NH4(+) + 5'-Deoxy-5-fluorouridine in the intracellular. 5'-deoxy-5-fluorocytidine aminohydrolase (EC 3.5.4.5), encoded by CDA.
- H(+) + F-dUMP + ADP <-> ATP + 5-fluoro-2'-deoxyuridine in the intracellular. ATP:5-fluorodeoxyuridine 5'-phosphotransferase (EC 2.7.1.21), encoded by TK1 or TK2.

Genes: TPMT, MetaCyc_511644_MONOMER, HPRT1, GMPS, ITPA, XDH, NAT1, UPP1, UPP2, DPYD, DPYS, UPB1, UMPS, UCK1, UCKL1, UCK2, TK1, TK2, IMPDH1, IMPDH2, CYP2A13, CDA, CES2, LOC508916, CES1, LOC100138004, LOC100138908, LOC100140261, LOC100296421, UGT1A6, UGT2A1, MGC152010, LOC530553, UGT2B10, LOC540615, LOC615303, UGT1A1, CYP3A28, CYP3A74, CYP3A76, GUSB